One subsystem of 412419.20 (emmamglass/PATHGENN), a genome-scale metabolic model of Borrelia duttonii Ly: 44 reactions.
The model file names no subsystems; reactions are grouped by the subsystem or pathway that their identifiers have in BiGG, VMH, KEGG or MetaCyc, so a group may be only a fragment of its pathway.

1. L-Valine Transport In Via Sodium Symport
   L-Valine [extracellular] + Na+ [extracellular] <-> L-Valine [cytosol] + Na+ [cytosol]

2. cobalt (Co+2) transport via diffusion (extracellular to periplasm)
   Co2+ [extracellular] <-> Co2+ [cytosol]

3. Light_rxn_1
   2 NADPH [cytosol] + O2 [cytosol] + 14 H+ [cytosol] -> 2 H2O [extracellular] + 12 H+ [extracellular] + 2 NADP [cytosol]

4. L-tyrosine transport via diffusion (extracellular to periplasm)
   L-Tyrosine [extracellular] <-> L-Tyrosine [cytosol]

5. manganese transport in via permease (no H+)
   Mn2+ [extracellular] <-> Mn2+ [cytosol]

6. tryptophan uptake
   L-Tryptophan [extracellular] <-> L-Tryptophan [cytosol]

7. Cotransport of L-histidine and H+
   2 L-Histidine [extracellular] + 2 H+ [extracellular] <-> 2 L-Histidine [cytosol] + 2 H+ [cytosol]

8. Fructose transport via PEP:Pyr PTS (f6p generating) (periplasm)
   D-Fructose [extracellular] + Phosphoenolpyruvate [cytosol] -> Pyruvate [cytosol] + D-fructose-6-phosphate [cytosol]

9. Oxaloacetate Decarboxylase (na pump)
   Oxaloacetate [extracellular] + H+ [extracellular] + 2 Na+ [extracellular] <-> CO2 [cytosol] + Pyruvate [cytosol] + 2 Na+ [cytosol]

10. deoxycytidine transport via diffusion (extracellular to periplasm)
   Deoxycytidine [extracellular] <-> Deoxycytidine [cytosol]

11. Cotransport of L-cysteine and H+
   2 L-Cysteine [extracellular] + 2 H+ [extracellular] <-> 2 H+ [cytosol] + 2 L-Cysteine [cytosol]

12. Riboflavin permease
   Riboflavin [extracellular] <-> Riboflavin [cytosol]

13. Cotransport of L-phenylalanine and H+
   2 L-Phenylalanine [extracellular] + 2 H+ [extracellular] <-> 2 L-Phenylalanine [cytosol] + 2 H+ [cytosol]

14. Asparagine/Na+ symporter
   L-Asparagine [extracellular] + Na+ [extracellular] <-> L-Asparagine [cytosol] + Na+ [cytosol]

15. D-gluconate transport via diffusion (extracellular to periplasm)
   GLCN [extracellular] <-> GLCN [cytosol]

16. gluconate permease
   PQQH2 [extracellular] + GLCN [extracellular] <-> Pyrroloquinoline-quinone [cytosol] + 2 H+ [cytosol] + GLCN [cytosol]

17. Oxalate transport via proton symport
   Oxalate [extracellular] + 2 H+ [extracellular] <-> Oxalate [cytosol] + 2 H+ [cytosol]

18. L-threonine  via sodium symport (periplasm)
   L-Threonine [extracellular] + Na+ [extracellular] <-> L-Threonine [cytosol] + Na+ [cytosol]

19. Vitamin B6 Transport (Plasma Membrane)
   Pyridoxol [extracellular] <-> Pyridoxol [cytosol]

20. Cotransport of L-leucine and H+
   2 L-Leucine [extracellular] + 2 H+ [extracellular] <-> 2 H+ [cytosol] + 2 L-Leucine [cytosol]

21. Light_rxn_2
   3 Phosphate [extracellular] + 3 ADP [cytosol] + 14 H+ [extracellular] <-> 3 H2O [cytosol] + 3 ATP [cytosol] + 11 H+ [cytosol]

22. nitrate transport in via proton symport
   Nitrate [extracellular] + H+ [extracellular] <-> H+ [cytosol] + Nitrate [cytosol]

23. deoxyadenosine transport via diffusion (extracellular to periplasm)
   Deoxyadenosine [extracellular] <-> Deoxyadenosine [cytosol]

24. Methanesulfonic acid transport via proton symport
   H+ [extracellular] + methanesulfonate [extracellular] <-> methanesulfonate [cytosol] + H+ [cytosol]

25. magnesium transport in/out via permease (no H+), EC 1.A.35.-.-
   Mg [extracellular] <-> Mg [cytosol]

26. Chloride/Proton Antiport
   2 Cl- [extracellular] + H+ [extracellular] <-> 2 Cl- [cytosol] + H+ [cytosol]

27. calcium / sodium antiporter (1:1)
   Ca2+ [extracellular] + Na+ [extracellular] <-> Ca2+ [cytosol] + Na+ [cytosol]

28. Cotransport of L-methionine and H+
   2 L-Methionine [extracellular] + 2 H+ [extracellular] <-> 2 L-Methionine [cytosol] + 2 H+ [cytosol]

29. TRANS-RXN-227.cm
   Citrulline [extracellular] <-> Citrulline [cytosol]

30. Nicotinamide Transport
   Nicotinamide [extracellular] <-> Nicotinamide [cytosol]

31. Thiamine transport via diffusion (extracellular to periplasm)
   Thiamin [extracellular] <-> Thiamin [cytosol]

32. Cotransport of L-alanine and H+
   2 L-Alanine [extracellular] + 2 H+ [extracellular] <-> 2 L-Alanine [cytosol] + 2 H+ [cytosol]

33. Folate Transport (Plasma Membrane)
   Folate [extracellular] <-> Folate [cytosol]

34. TRANS-RXN0-240.cp
   BIOT [extracellular] <-> BIOT [cytosol]

35. -
   L-Glutamate [extracellular] + L-Proline [extracellular] <-> L-Glutamate [cytosol] + L-Proline [cytosol]

36. aspartate-glutamate peroxisomal shuttle
   L-Glutamate [extracellular] + L-Aspartate [extracellular] <-> L-Glutamate [cytosol] + L-Aspartate [cytosol]

37. Phosphate Transport In/Out Via Three Na+ Symporter, EC 2.A.58.-.-
   Phosphate [extracellular] + 3 Na+ [extracellular] <-> Phosphate [cytosol] + 3 Na+ [cytosol]

38. Pantothenate sodium symporter (periplasm)
   PAN [extracellular] + Na+ [extracellular] <-> PAN [cytosol] + Na+ [cytosol]

39. sulfate transport in via proton symport, EC 2.A.53.-.-
   Sulfate [extracellular] + H+ [extracellular] <-> Sulfate [cytosol] + H+ [cytosol]

40. sodium independent glutamine/arginine exchange
   L-Arginine [extracellular] + L-Glutamine [extracellular] <-> L-Arginine [cytosol] + L-Glutamine [cytosol]

41. Cotransport of L-glycine and H+
   2 Glycine [extracellular] + 2 H+ [extracellular] <-> 2 Glycine [cytosol] + 2 H+ [cytosol]

42. L-Isoleucine Transport In Via Sodium Symport
   L-Isoleucine [extracellular] + Na+ [extracellular] <-> L-Isoleucine [cytosol] + Na+ [cytosol]

43. L-Lysine Transport Out Via Proton Antiport Reversible
   L-Lysine [extracellular] + H+ [extracellular] <-> L-Lysine [cytosol] + H+ [cytosol]

44. Cotransport of L-serine and H+
   2 L-Serine [extracellular] + 2 H+ [extracellular] <-> 2 L-Serine [cytosol] + 2 H+ [cytosol]

Subsystem: Transport